Pathway: Fatty acid biosynthesis - Yersinia pestis D106004
KEGG pathway ypd00061
Organism: Yersinia pestis D106004 (Prokaryotes > Bacteria > Enterobacteria > Yersinia)
Derived from the reference map by orthology, which does not show that the pathway is active here.
Class: Metabolism > Lipid metabolism

[Fatty acid biosynthesis, elongation (module M00083, complete in this genome)]
(1) Acetyl-[acyl-carrier protein] + Malonyl-[acyl-carrier protein] => Acetoacetyl-[acp]. Acetyl-[acyl-carrier protein] + Malonyl-[acyl-carrier protein] <=> Acetoacetyl-[acp] + CO2 + Acyl-carrier protein (R04355, EC 2.3.1.179, 2.3.1.41). Catalysed by 3-oxoacyl-[acyl-carrier-protein] synthase I: YPD4_1292, fabB (YPD4_2532); 3-oxoacyl-[acyl-carrier-protein] synthase II: YPD4_2129, fabF (YPD4_1267).
(2) Acetoacetyl-[acp] <=> (3R)-3-Hydroxybutanoyl-[acyl-carrier protein]. (3R)-3-Hydroxybutanoyl-[acyl-carrier protein] + NADP+ <=> Acetoacetyl-[acp] + NADPH + H+ (R04533, EC 1.1.1.100). Catalysed by 3-oxoacyl-[acyl-carrier protein] reductase: YPD4_2130, YPD4_1293.
(3) (3R)-3-Hydroxybutanoyl-[acyl-carrier protein] <=> But-2-enoyl-[acyl-carrier protein]. (3R)-3-Hydroxybutanoyl-[acyl-carrier protein] <=> But-2-enoyl-[acyl-carrier protein] + H2O (R04428, EC 4.2.1.59). Catalysed by 3-hydroxyacyl-[acyl-carrier protein] dehydratase / trans-2-decenoyl-[acyl-carrier protein] isomerase: fabA (YPD4_1271); 3-hydroxyacyl-[acyl-carrier-protein] dehydratase: fabZ (YPD4_1291), fabZ (YPD4_0922).
(4) But-2-enoyl-[acyl-carrier protein] <=> Butyryl-[acp]. Butyryl-[acp] + NAD+ <=> But-2-enoyl-[acyl-carrier protein] + NADH + H+ (R04429, EC 1.3.1.9). Catalysed by enoyl-[acyl-carrier protein] reductase / trans-2-enoyl-CoA reductase (NAD+): YPD4_3612.
(5) Butyryl-[acp] + Malonyl-[acyl-carrier protein] => 3-Oxohexanoyl-[acp]. Butyryl-[acp] + Malonyl-[acyl-carrier protein] <=> 3-Oxohexanoyl-[acp] + CO2 + Acyl-carrier protein (R04952, EC 2.3.1.179, 2.3.1.41). Catalysed by 3-oxoacyl-[acyl-carrier-protein] synthase I: YPD4_1292, fabB; 3-oxoacyl-[acyl-carrier-protein] synthase II: YPD4_2129, fabF.
(6) 3-Oxohexanoyl-[acp] <=> (3R)-3-Hydroxyhexanoyl-[acyl-carrier protein]. (3R)-3-Hydroxyhexanoyl-[acyl-carrier protein] + NADP+ <=> 3-Oxohexanoyl-[acp] + NADPH + H+ (R04953, EC 1.1.1.100). Catalysed by 3-oxoacyl-[acyl-carrier protein] reductase: YPD4_2130, YPD4_1293.
(7) (3R)-3-Hydroxyhexanoyl-[acyl-carrier protein] <=> trans-Hex-2-enoyl-[acp]. (3R)-3-Hydroxyhexanoyl-[acyl-carrier protein] <=> trans-Hex-2-enoyl-[acp] + H2O (R04954, EC 4.2.1.59). Catalysed by 3-hydroxyacyl-[acyl-carrier protein] dehydratase / trans-2-decenoyl-[acyl-carrier protein] isomerase: fabA; 3-hydroxyacyl-[acyl-carrier-protein] dehydratase: fabZ.
(8) trans-Hex-2-enoyl-[acp] <=> Hexanoyl-[acp]. Hexanoyl-[acp] + NAD+ <=> trans-Hex-2-enoyl-[acp] + NADH + H+ (R04955, EC 1.3.1.9). Catalysed by enoyl-[acyl-carrier protein] reductase / trans-2-enoyl-CoA reductase (NAD+): YPD4_3612.
(9) Hexanoyl-[acp] + Malonyl-[acyl-carrier protein] => 3-Oxooctanoyl-[acp]. Hexanoyl-[acp] + Malonyl-[acyl-carrier protein] <=> 3-Oxooctanoyl-[acp] + CO2 + Acyl-carrier protein (R04957, EC 2.3.1.179, 2.3.1.41). Catalysed by 3-oxoacyl-[acyl-carrier-protein] synthase I: YPD4_1292, fabB; 3-oxoacyl-[acyl-carrier-protein] synthase II: YPD4_2129, fabF.
(10) 3-Oxooctanoyl-[acp] <=> (3R)-3-Hydroxyoctanoyl-[acyl-carrier protein]. (3R)-3-Hydroxyoctanoyl-[acyl-carrier protein] + NADP+ <=> 3-Oxooctanoyl-[acp] + NADPH + H+ (R04536, EC 1.1.1.100). Catalysed by 3-oxoacyl-[acyl-carrier protein] reductase: YPD4_2130, YPD4_1293.
(11) (3R)-3-Hydroxyoctanoyl-[acyl-carrier protein] <=> trans-Oct-2-enoyl-[acp]. (3R)-3-Hydroxyoctanoyl-[acyl-carrier protein] <=> trans-Oct-2-enoyl-[acp] + H2O (R04537, EC 4.2.1.59). Catalysed by 3-hydroxyacyl-[acyl-carrier protein] dehydratase / trans-2-decenoyl-[acyl-carrier protein] isomerase: fabA; 3-hydroxyacyl-[acyl-carrier-protein] dehydratase: fabZ.
(12) trans-Oct-2-enoyl-[acp] <=> Octanoyl-[acp]. Octanoyl-[acp] + NAD+ <=> trans-Oct-2-enoyl-[acp] + NADH + H+ (R04958, EC 1.3.1.9). Catalysed by enoyl-[acyl-carrier protein] reductase / trans-2-enoyl-CoA reductase (NAD+): YPD4_3612.
(13) Octanoyl-[acp] + Malonyl-[acyl-carrier protein] => 3-Oxodecanoyl-[acp]. Octanoyl-[acp] + Malonyl-[acyl-carrier protein] <=> 3-Oxodecanoyl-[acp] + CO2 + Acyl-carrier protein (R04960, EC 2.3.1.179, 2.3.1.41). Catalysed by 3-oxoacyl-[acyl-carrier-protein] synthase I: YPD4_1292, fabB; 3-oxoacyl-[acyl-carrier-protein] synthase II: YPD4_2129, fabF.
(14) 3-Oxodecanoyl-[acp] <=> (3R)-3-Hydroxydecanoyl-[acyl-carrier protein]. (3R)-3-Hydroxydecanoyl-[acyl-carrier protein] + NADP+ <=> 3-Oxodecanoyl-[acp] + NADPH (R04534, EC 1.1.1.100). Catalysed by 3-oxoacyl-[acyl-carrier protein] reductase: YPD4_2130, YPD4_1293.
(15) (3R)-3-Hydroxydecanoyl-[acyl-carrier protein] <=> trans-Dec-2-enoyl-[acp]. (3R)-3-Hydroxydecanoyl-[acyl-carrier protein] <=> trans-Dec-2-enoyl-[acp] + H2O (R04535, EC 4.2.1.59). Catalysed by 3-hydroxyacyl-[acyl-carrier protein] dehydratase / trans-2-decenoyl-[acyl-carrier protein] isomerase: fabA; 3-hydroxyacyl-[acyl-carrier-protein] dehydratase: fabZ.
(16) trans-Dec-2-enoyl-[acp] <=> Decanoyl-[acp]. Decanoyl-[acp] + NAD+ <=> trans-Dec-2-enoyl-[acp] + NADH + H+ (R04961, EC 1.3.1.9). Catalysed by enoyl-[acyl-carrier protein] reductase / trans-2-enoyl-CoA reductase (NAD+): YPD4_3612.
(17) Decanoyl-[acp] + Malonyl-[acyl-carrier protein] => 3-Oxododecanoyl-[acp]. Decanoyl-[acp] + Malonyl-[acyl-carrier protein] <=> 3-Oxododecanoyl-[acp] + CO2 + Acyl-carrier protein (R04963, EC 2.3.1.179, 2.3.1.41). Catalysed by 3-oxoacyl-[acyl-carrier-protein] synthase I: YPD4_1292, fabB; 3-oxoacyl-[acyl-carrier-protein] synthase II: YPD4_2129, fabF.
(18) 3-Oxododecanoyl-[acp] <=> (3R)-3-Hydroxydodecanoyl-[acyl-carrier protein]. (3R)-3-Hydroxydodecanoyl-[acyl-carrier protein] + NADP+ <=> 3-Oxododecanoyl-[acp] + NADPH + H+ (R04964, EC 1.1.1.100). Catalysed by 3-oxoacyl-[acyl-carrier protein] reductase: YPD4_2130, YPD4_1293.
(19) (3R)-3-Hydroxydodecanoyl-[acyl-carrier protein] <=> trans-Dodec-2-enoyl-[acp]. (3R)-3-Hydroxydodecanoyl-[acyl-carrier protein] <=> trans-Dodec-2-enoyl-[acp] + H2O (R04965, EC 4.2.1.59). Catalysed by 3-hydroxyacyl-[acyl-carrier protein] dehydratase / trans-2-decenoyl-[acyl-carrier protein] isomerase: fabA; 3-hydroxyacyl-[acyl-carrier-protein] dehydratase: fabZ.
(20) trans-Dodec-2-enoyl-[acp] <=> Dodecanoyl-[acyl-carrier protein]. Dodecanoyl-[acyl-carrier protein] + NAD+ <=> trans-Dodec-2-enoyl-[acp] + NADH + H+ (R04724, EC 1.3.1.9). Catalysed by enoyl-[acyl-carrier protein] reductase / trans-2-enoyl-CoA reductase (NAD+): YPD4_3612.
(21) Dodecanoyl-[acyl-carrier protein] + Malonyl-[acyl-carrier protein] => 3-Oxotetradecanoyl-[acp]. Dodecanoyl-[acyl-carrier protein] + Malonyl-[acyl-carrier protein] <=> 3-Oxotetradecanoyl-[acp] + CO2 + Acyl-carrier protein (R04726, EC 2.3.1.179, 2.3.1.41). Catalysed by 3-oxoacyl-[acyl-carrier-protein] synthase I: YPD4_1292, fabB; 3-oxoacyl-[acyl-carrier-protein] synthase II: YPD4_2129, fabF.
(22) 3-Oxotetradecanoyl-[acp] <=> (3R)-3-Hydroxytetradecanoyl-[acyl-carrier protein]. (3R)-3-Hydroxytetradecanoyl-[acyl-carrier protein] + NADP+ <=> 3-Oxotetradecanoyl-[acp] + NADPH + H+ (R04566, EC 1.1.1.100). Catalysed by 3-oxoacyl-[acyl-carrier protein] reductase: YPD4_2130, YPD4_1293.
(23) (3R)-3-Hydroxytetradecanoyl-[acyl-carrier protein] <=> trans-Tetradec-2-enoyl-[acp]. (3R)-3-Hydroxytetradecanoyl-[acyl-carrier protein] <=> trans-Tetradec-2-enoyl-[acp] + H2O (R04568, EC 4.2.1.59). Catalysed by 3-hydroxyacyl-[acyl-carrier protein] dehydratase / trans-2-decenoyl-[acyl-carrier protein] isomerase: fabA; 3-hydroxyacyl-[acyl-carrier-protein] dehydratase: fabZ.
(24) trans-Tetradec-2-enoyl-[acp] <=> Tetradecanoyl-[acp]. Tetradecanoyl-[acp] + NAD+ <=> trans-Tetradec-2-enoyl-[acp] + NADH + H+ (R04966, EC 1.3.1.9). Catalysed by enoyl-[acyl-carrier protein] reductase / trans-2-enoyl-CoA reductase (NAD+): YPD4_3612.
(25) Tetradecanoyl-[acp] + Malonyl-[acyl-carrier protein] => 3-Oxohexadecanoyl-[acp]. Tetradecanoyl-[acp] + Malonyl-[acyl-carrier protein] <=> 3-Oxohexadecanoyl-[acp] + CO2 + Acyl-carrier protein (R04968, EC 2.3.1.179, 2.3.1.41). Catalysed by 3-oxoacyl-[acyl-carrier-protein] synthase I: YPD4_1292, fabB; 3-oxoacyl-[acyl-carrier-protein] synthase II: YPD4_2129, fabF.
(26) 3-Oxohexadecanoyl-[acp] <=> (3R)-3-Hydroxypalmitoyl-[acyl-carrier protein]. (3R)-3-Hydroxypalmitoyl-[acyl-carrier protein] + NADP+ <=> 3-Oxohexadecanoyl-[acp] + NADPH + H+ (R04543, EC 1.1.1.100). Catalysed by 3-oxoacyl-[acyl-carrier protein] reductase: YPD4_2130, YPD4_1293.
(27) (3R)-3-Hydroxypalmitoyl-[acyl-carrier protein] <=> trans-Hexadec-2-enoyl-[acp]. (3R)-3-Hydroxypalmitoyl-[acyl-carrier protein] <=> trans-Hexadec-2-enoyl-[acp] + H2O (R04544, EC 4.2.1.59). Catalysed by 3-hydroxyacyl-[acyl-carrier protein] dehydratase / trans-2-decenoyl-[acyl-carrier protein] isomerase: fabA; 3-hydroxyacyl-[acyl-carrier-protein] dehydratase: fabZ.
(28) trans-Hexadec-2-enoyl-[acp] <=> Hexadecanoyl-[acp]. Hexadecanoyl-[acp] + NAD+ <=> trans-Hexadec-2-enoyl-[acp] + NADH + H+ (R04969, EC 1.3.1.9). Catalysed by enoyl-[acyl-carrier protein] reductase / trans-2-enoyl-CoA reductase (NAD+): YPD4_3612.

[Fatty acid biosynthesis, initiation (module M00082, complete in this genome)]
(1) Acetyl-CoA <=> Malonyl-CoA. ATP + Acetyl-CoA + HCO3- <=> ADP + Orthophosphate + Malonyl-CoA (R00742, EC 6.4.1.2). Catalysed by acetyl-CoA carboxylase, biotin carboxylase subunit: accC (YPD4_3131); acetyl-CoA carboxylase carboxyl transferase subunit alpha: accA (YPD4_0927); acetyl-CoA carboxylase carboxyl transferase subunit beta: accD (YPD4_2522); acetyl-CoA carboxylase biotin carboxyl carrier protein: accB (YPD4_3132).
(2) Malonyl-CoA => Malonyl-[acyl-carrier protein]. Malonyl-CoA + Acyl-carrier protein <=> CoA + Malonyl-[acyl-carrier protein] (R01626, EC 2.3.1.39). Catalysed by [acyl-carrier-protein] S-malonyltransferase: YPD4_2131, YPD4_1299.
(3) From the substrate of step 1: Acetyl-CoA => Acetyl-[acyl-carrier protein]. Reaction R01624. No gene is listed for this step.
(4) Acetyl-[acyl-carrier protein] + Malonyl-[acyl-carrier protein] => Acetoacetyl-[acp]. Reaction R04355 (YPD4_1292, fabB, YPD4_2129, fabF), as in step 1 of module M00083.
* Alternative to steps 3-4: Acetyl-CoA + Malonyl-[acyl-carrier protein] => Acetoacetyl-[acp]. Acetyl-CoA + Malonyl-[acyl-carrier protein] <=> Acetoacetyl-[acp] + CoA + CO2 (R10707, EC 2.3.1.180). Catalysed by 3-oxoacyl-[acyl-carrier-protein] synthase III: YPD4_1741, YPD4_1742, fabH (YPD4_2132).

[Further reactions]
* Hexadecanoic acid => Palmitoyl-CoA. ATP + Hexadecanoic acid + CoA <=> AMP + Palmitoyl-CoA + Diphosphate (R01280, EC 6.2.1.3). Catalysed by long-chain-fatty-acid---CoA ligase: YPD4_0470, YPD4_1834.
* Acyl-[acyl-carrier protein] + Malonyl-[acyl-carrier protein] => 3-Oxoacyl-[acyl-carrier protein]. Acyl-[acyl-carrier protein] + Malonyl-[acyl-carrier protein] <=> 3-Oxoacyl-[acyl-carrier protein] + CO2 + Acyl-carrier protein (R02768, EC 2.3.1.179, 2.3.1.41). Catalysed by 3-oxoacyl-[acyl-carrier-protein] synthase I: YPD4_1292, fabB; 3-oxoacyl-[acyl-carrier-protein] synthase II: YPD4_2129, fabF.
* 3-Oxoacyl-[acyl-carrier protein] <=> (3R)-3-Hydroxyacyl-[acyl-carrier protein]. (3R)-3-Hydroxyacyl-[acyl-carrier protein] + NADP+ <=> 3-Oxoacyl-[acyl-carrier protein] + NADPH + H+ (R02767, EC 1.1.1.100). Catalysed by 3-oxoacyl-[acyl-carrier protein] reductase: YPD4_2130, YPD4_1293.
* (3R)-3-Hydroxyacyl-[acyl-carrier protein] <=> trans-2,3-Dehydroacyl-[acyl-carrier protein]. (3R)-3-Hydroxyacyl-[acyl-carrier protein] <=> trans-2,3-Dehydroacyl-[acyl-carrier protein] + H2O (R10208, EC 4.2.1.59). Catalysed by 3-hydroxyacyl-[acyl-carrier protein] dehydratase / trans-2-decenoyl-[acyl-carrier protein] isomerase: fabA; 3-hydroxyacyl-[acyl-carrier-protein] dehydratase: fabZ.
* trans-2,3-Dehydroacyl-[acyl-carrier protein] <=> Acyl-[acyl-carrier protein]. Acyl-[acyl-carrier protein] + NAD+ <=> trans-2,3-Dehydroacyl-[acyl-carrier protein] + NADH + H+ (R01403, EC 1.3.1.9). Catalysed by enoyl-[acyl-carrier protein] reductase / trans-2-enoyl-CoA reductase (NAD+): YPD4_3612.
* Hexadecanoyl-[acp] + Malonyl-[acyl-carrier protein] => 3-Oxostearoyl-[acp]. Hexadecanoyl-[acp] + Malonyl-[acyl-carrier protein] <=> 3-Oxostearoyl-[acp] + Acyl-carrier protein + CO2 (R07762, EC 2.3.1.179, 2.3.1.41). Catalysed by 3-oxoacyl-[acyl-carrier-protein] synthase I: YPD4_1292, fabB; 3-oxoacyl-[acyl-carrier-protein] synthase II: YPD4_2129, fabF.
* 3-Oxostearoyl-[acp] <=> (3R)-3-Hydroxyoctadecanoyl-[acyl-carrier protein]. 3-Oxostearoyl-[acp] + NADPH + H+ <=> (3R)-3-Hydroxyoctadecanoyl-[acyl-carrier protein] + NADP+ (R07763, EC 1.1.1.100). Catalysed by 3-oxoacyl-[acyl-carrier protein] reductase: YPD4_2130, YPD4_1293.
* (3R)-3-Hydroxyoctadecanoyl-[acyl-carrier protein] <=> (2E)-Octadecenoyl-[acp]. (3R)-3-Hydroxyoctadecanoyl-[acyl-carrier protein] <=> (2E)-Octadecenoyl-[acp] + H2O (R07764, EC 2.3.1.-, 4.2.1.-). Catalysed by 3-hydroxyacyl-[acyl-carrier-protein] dehydratase: fabZ.
* trans-Dec-2-enoyl-[acp] <=> cis-Dec-3-enoyl-[acp] (R07639, EC 5.3.3.14). Catalysed by 3-hydroxyacyl-[acyl-carrier protein] dehydratase / trans-2-decenoyl-[acyl-carrier protein] isomerase: fabA.
* Long-chain fatty acid => Long-chain acyl-CoA. ATP + Long-chain fatty acid + CoA <=> AMP + Diphosphate + Long-chain acyl-CoA (R00390, EC 6.2.1.3). Catalysed by long-chain-fatty-acid---CoA ligase: YPD4_0470, YPD4_1834.

[Compounds on the reference map, across all species]
Acetyl-CoA; Malonyl-CoA; Palmitoyl-CoA; Acyl-[acyl-carrier protein]; Acyl-carrier protein; Hexadecanoic acid; Malonate; Long-chain fatty acid; 3-Oxoacyl-[acyl-carrier protein]; trans-2,3-Dehydroacyl-[acyl-carrier protein]; (9Z)-Octadecenoic acid; Oleoyl-[acyl-carrier protein]; Malonyl-[acyl-carrier protein]; (3R)-3-Hydroxyacyl-[acyl-carrier protein]; Octadecanoic acid; Decanoic acid; Dodecanoic acid; Long-chain acyl-CoA; Acetyl-[acyl-carrier protein]; Octadecanoyl-[acyl-carrier protein]; cis-Dec-3-enoyl-[acp]; But-2-enoyl-[acyl-carrier protein]; (3R)-3-Hydroxybutanoyl-[acyl-carrier protein]; (3R)-3-Hydroxydecanoyl-[acyl-carrier protein]; (3R)-3-Hydroxyoctanoyl-[acyl-carrier protein]; (3R)-3-Hydroxypalmitoyl-[acyl-carrier protein]; (3R)-3-Hydroxytetradecanoyl-[acyl-carrier protein]; Dodecanoyl-[acyl-carrier protein]; Acetoacetyl-[acp]; Butyryl-[acp]; 3-Oxohexanoyl-[acp]; (3R)-3-Hydroxyhexanoyl-[acyl-carrier protein]; trans-Hex-2-enoyl-[acp]; Hexanoyl-[acp]; 3-Oxooctanoyl-[acp]; trans-Oct-2-enoyl-[acp]; Octanoyl-[acp]; 3-Oxodecanoyl-[acp]; trans-Dec-2-enoyl-[acp]; Decanoyl-[acp]; 3-Oxododecanoyl-[acp]; (3R)-3-Hydroxydodecanoyl-[acyl-carrier protein]; trans-Dodec-2-enoyl-[acp]; 3-Oxotetradecanoyl-[acp]; trans-Tetradec-2-enoyl-[acp]; Tetradecanoyl-[acp]; 3-Oxohexadecanoyl-[acp]; trans-Hexadec-2-enoyl-[acp]; Hexadecanoyl-[acp]; Octanoic acid; Tetradecanoic acid; (9Z)-Hexadecenoic acid; 3-Oxostearoyl-[acp]; (3R)-3-Hydroxyoctadecanoyl-[acyl-carrier protein]; (2E)-Octadecenoyl-[acp]; Hexadecenoyl-[acyl-carrier protein]; Long-chain acyl-[acyl-carrier protein]; n-7 Unsaturated acyl-[acyl-carrier protein]

[Modules complete in this genome]
* beta-Oxidation, acyl-CoA synthesis (M00086)
* Fatty acid biosynthesis, initiation (M00082)
* Fatty acid biosynthesis, elongation (M00083)

[Related pathways]
* Citrate cycle (TCA cycle); Fatty acid degradation; beta-Alanine metabolism; Glycerolipid metabolism; Glycerophospholipid metabolism; Pyruvate metabolism; Lipoic acid metabolism
